lipid IVA biosynthesis (P. putida) in an organism or community that the file does not name
Subsystem of output_orthofinder_from_HS (PaulineGHG/aucomana), a genome-scale metabolic model of an organism or community that the file does not name. It holds 5 reactions and 5 genes.

reaction | equation | compartment | EC | gene rule | PMID
RXN-20787: UDP-3-O-[3-hydroxymyristoyl] glucosamine N-acyltransferase | a (3R)-3-hydroxydodecanoyl-[acp] + UDP-3-O-(3-hydroxydecanoyl)-α-D-glucosamine -> UDP-2-N-[(3R)-3-hydroxydodecanoyl]-3-O-[(3R)-3-hydroxydecanoyl]-α-D-glucosamine + a soluble [acyl-carrier protein] + H+ | cytosol | - | EC042_0177 | -
RXN-20785: lipid-A-disaccharide synthase | UDP-2-N-[(3R)-3-hydroxydodecanoyl]-3-O-[(3R)-3-hydroxydecanoyl]-α-D-glucosamine + lipid X (P. putida) -> lipid A disaccharide (P. putida) + UDP + H+ | cytosol | - | EC042_0180 | -
RXN-20784: tetraacyldisaccharide 4'-kinase | lipid A disaccharide (P. putida) + ATP -> lipid IVA (P. putida) + ADP + H+ | cytosol | - | EC042_1005 | -
RXN-20786: UDP-2,3-diacylglucosamine hydrolase | UDP-2-N-[(3R)-3-hydroxydodecanoyl]-3-O-[(3R)-3-hydroxydecanoyl]-α-D-glucosamine + H2O -> UMP + lipid X (P. putida) + 2 H+ | cytosol | - | EC042_0567 | -
RXN-20789: acyl-[acyl-carrier-protein]-UDP-N- acetylglucosamine O-acyltransferase | UDP-N-acetyl-α-D-glucosamine + a (3R)-3-hydroxydecanoyl-[acp] -> UDP-3-O-[(3R)-3-hydroxydecanoyl]-N-acetyl-α-D-glucosamine + a soluble [acyl-carrier protein] | cytosol | - | EC042_0179 | -

Genes: EC042_1005, EC042_0180, EC042_0567, EC042_0177, EC042_0179